CoA synthesis in an organism or community that the file does not name
Subsystem of Psychrobacter_sp_S38_bc33_testmultiplegenomes (TheMEMOLab/SalmonMicrobialGenomeAtlas_SMGA), a genome-scale metabolic model of an organism or community that the file does not name. It holds 10 reactions and 6 genes.

reaction | equation | compartment | EC | gene rule | PMID
acyl-carrier protein synthase | apoprotein + CoA → acyl carrier protein + H+ + adenosine 3,5-bismonophosphate(4-) | cytosol | 2.7.8.7 | - | -
3-methyl-2-oxobutanoate hydroxymethyltransferase | 3-methyl-2-oxobutanoate + H2O + 5,10-Methylenetetrahydrofolate → 2-Dehydropantoate + 5,6,7,8-Tetrahydrofolate | cytosol | 2.1.2.11 | Psychrobacter_sp._S38_bc33__testmultiplegenomes.RAST.CDS.1238 | -
pantothenate synthase | beta-alanine + ATP + (R)-Pantoate → AMP + H+ + (R)-Pantothenate + Diphosphate | cytosol | 6.3.2.1 | Psychrobacter_sp._S38_bc33__testmultiplegenomes.RAST.CDS.1239 | -
Pantothenate Kinase | ATP + (R)-Pantothenate → D-4-Phosphopantothenate + ADP + H+ | cytosol | 2.7.1.33 | Psychrobacter_sp._S38_bc33__testmultiplegenomes.RAST.CDS.1492 | -
Phosphopantothenate-Cysteine Ligase | D-4-Phosphopantothenate + ATP + L-cysteine → N-((R)-4-Phosphopantothenoyl)-L-cysteine + AMP + H+ + Diphosphate | cytosol | 6.3.2, 6.3.2.5 | Psychrobacter_sp._S38_bc33__testmultiplegenomes.RAST.CDS.723 | -
Phosphopantothenoylcysteine Decarboxylase | N-((R)-4-Phosphopantothenoyl)-L-cysteine + H+ → CO2 + Pantetheine 4-phosphate | cytosol | 4.1.1.36 | Psychrobacter_sp._S38_bc33__testmultiplegenomes.RAST.CDS.723 | -
Phosphopantetheine Adenylyltransferase (Ec 2.7.7.3) | ATP + H+ + Pantetheine 4-phosphate → Dephospho-CoA + Diphosphate | cytosol | - | Psychrobacter_sp._S38_bc33__testmultiplegenomes.RAST.CDS.1511 | -
Dephospho Coenzyme A Kinase | ATP + Dephospho-CoA → ADP + CoA + H+ | cytosol | 2.7.1.24 | Psychrobacter_sp._S38_bc33__testmultiplegenomes.RAST.CDS.1166 | -
ATP:Pantothenate 4-Phosphotransferase | ATP + pantetheine ⇌ ADP + H+ + Pantetheine 4-phosphate | cytosol | - | Psychrobacter_sp._S38_bc33__testmultiplegenomes.RAST.CDS.1492 | -
(R)-4-Phosphopantothenate:L-Cysteine Ligase Ec:6.3.2.5 | D-4-Phosphopantothenate + CTP + L-cysteine → N-((R)-4-Phosphopantothenoyl)-L-cysteine + CMP + H+ + Diphosphate | cytosol | - | Psychrobacter_sp._S38_bc33__testmultiplegenomes.RAST.CDS.723 | -

Genes: Psychrobacter_sp._S38_bc33__testmultiplegenomes.RAST.CDS.1166, Psychrobacter_sp._S38_bc33__testmultiplegenomes.RAST.CDS.1238, Psychrobacter_sp._S38_bc33__testmultiplegenomes.RAST.CDS.1239, Psychrobacter_sp._S38_bc33__testmultiplegenomes.RAST.CDS.1492, Psychrobacter_sp._S38_bc33__testmultiplegenomes.RAST.CDS.723, Psychrobacter_sp._S38_bc33__testmultiplegenomes.RAST.CDS.1511